Pyruvate metabolism in an organism or community that the file does not name
Subsystem of F3R11 (sirno/niche_expansion_data), a genome-scale metabolic model of an organism or community that the file does not name. It holds 11 reactions and 15 genes.
The model file names no subsystems; reactions are grouped by the subsystem or pathway that their identifiers have in BiGG, VMH, KEGG or MetaCyc, so a group may be only a fragment of its pathway.

reaction | equation | compartment | EC | gene rule | PMID
ACKr: Acetate kinase | Acetate + ATP ⇌ Acetyl phosphate + ADP | cytosol | 2.7.2.15 | SEED_fig_6666666_289137_peg_776 | -
PTAr: Phosphotransacetylase | Acetyl-CoA + Phosphate ⇌ Acetyl phosphate + CoA | cytosol | 2.3.1.8 | SEED_fig_6666666_289137_peg_89 | -
ACS: Acetyl-CoA synthetase | Acetate + ATP + CoA → Acetyl-CoA + AMP + Diphosphate | cytosol | 6.2.1.1 | SEED_fig_6666666_289137_peg_2708 or SEED_fig_6666666_289137_peg_2974 | -
SUCOAACTr: Succinyl-CoA:acetate CoA transferase | Acetate + Succinyl-CoA ⇌ Acetyl-CoA + Succinate | cytosol | 2.8.3.18 | SEED_fig_6666666_289137_peg_1268 | -
ALCD2x: Alcohol dehydrogenase (ethanol) | Ethanol + NAD+ ⇌ Acetaldehyde + H+ + NADH | cytosol | 1.1.1.71 | SEED_fig_6666666_289137_peg_1668 or SEED_fig_6666666_289137_peg_515 or SEED_fig_6666666_289137_peg_83 | -
DMALRED: (S)-Malate:(acceptor) oxidoreductase | FAD + L-Malate → FADH2 + Oxaloacetate | cytosol | 1.1.5.4 | SEED_fig_6666666_289137_peg_1658 | -
OAADC: Oxaloacetate decarboxylase | H+ + Oxaloacetate → CO2 + Pyruvate | cytosol | 4.1.1.3 | SEED_fig_6666666_289137_peg_228 or SEED_fig_6666666_289137_peg_977 | -
PFOR: Pyruvate flavodoxin oxidoreductase | CoA + H+ + Pyruvate + Flavodoxin (oxidized) - obsolete → Acetyl-CoA + CO2 + Flavodoxin (reduced) - obsolete | cytosol | 1.2.7.-, 1.2.7.1 | SEED_fig_6666666_289137_peg_2271 or SEED_fig_6666666_289137_peg_2928 | -
LacR: Lactate racemase | L-Lactate ⇌ D-Lactate | cytosol | 5.1.2.1 | - | -
LALDO: D-Lactaldehyde NAD+ oxidoreductase (glutathione-formylating) | Reduced glutathione + D-Lactaldehyde + NAD+ ⇌ H+ + (R)-S-Lactoylglutathione + NADH | cytosol | - | SEED_fig_6666666_289137_peg_110 | -
NAabcO: Sodium transport out via ABC system | ATP [cytosol] + H2O [cytosol] + Sodium [cytosol] → ADP [cytosol] + H+ [cytosol] + Phosphate [cytosol] + Sodium [extracellular space] | several | 3.6.3.15, 3.6.3.7 | SEED_fig_6666666_289137_peg_2764 | -

Genes: SEED_fig_6666666_289137_peg_776, SEED_fig_6666666_289137_peg_2708, SEED_fig_6666666_289137_peg_2974, SEED_fig_6666666_289137_peg_1668, SEED_fig_6666666_289137_peg_515, SEED_fig_6666666_289137_peg_83, SEED_fig_6666666_289137_peg_1658, SEED_fig_6666666_289137_peg_110, SEED_fig_6666666_289137_peg_2764, SEED_fig_6666666_289137_peg_228, SEED_fig_6666666_289137_peg_977, SEED_fig_6666666_289137_peg_2271, SEED_fig_6666666_289137_peg_2928, SEED_fig_6666666_289137_peg_89, SEED_fig_6666666_289137_peg_1268